One subsystem of Pseudomonas_E_iridis_S35_bc30_testmultiplegenomes (TheMEMOLab/SalmonMicrobialGenomeAtlas_SMGA), a genome-scale metabolic model of an organism or community that the file does not name: 10 reactions and 12 genes.
The model file names no subsystems; reactions are grouped by the subsystem or pathway that their identifiers have in BiGG, VMH, KEGG or MetaCyc, so a group may be only a fragment of its pathway.

1. acetyl CoA glyoxylate C acetyltransferase thioester hydrolysing carboxymethyl forming, EC 2.3.3.9, 4.1.3.2
   H2O + Glyoxylate + Acetyl-CoA -> H+ + Coenzyme A + L-Malate  (cytosol)
   Genes: Pseudomonas_E_iridis_S35_bc30__testmultiplegenomes.RAST.CDS.296

2. S Malate NADP plus oxidoreductaseoxaloacetate decarboxylating, EC 1.1.1.40
   Nicotinamide adenine dinucleotide phosphate + L-Malate -> CO2 + Pyruvate + Nicotinamide adenine dinucleotide phosphate - reduced  (cytosol)
   Genes: Pseudomonas_E_iridis_S35_bc30__testmultiplegenomes.RAST.CDS.5120

3. ATP pyruvate water phosphotransferase, EC 2.7.9.2
   ATP + H2O + Pyruvate -> 3 H+ + Phosphate + AMP + Phosphoenolpyruvate  (cytosol)
   Genes: Pseudomonas_E_iridis_S35_bc30__testmultiplegenomes.RAST.CDS.3691

4. phosphate oxaloacetate carboxy lyase adding phosphatephosphoenolpyruvate forming, EC 4.1.1.31
   H+ + Phosphate + Oxaloacetate <-> H2O + CO2 + Phosphoenolpyruvate  (cytosol)
   Genes: Pseudomonas_E_iridis_S35_bc30__testmultiplegenomes.RAST.CDS.4421

5. Lactate NAD plus oxidoreductase, EC 1.1.1.28
   Nicotinamide adenine dinucleotide + D-Lactate <-> H+ + Pyruvate + Nicotinamide adenine dinucleotide - reduced  (cytosol)
   Genes: Pseudomonas_E_iridis_S35_bc30__testmultiplegenomes.RAST.CDS.1310

6. S Malate acceptor oxidoreductase, EC 1.1.5.4
   H+ + Flavin adenine dinucleotide oxidized + L-Malate <-> Oxaloacetate + Flavin adenine dinucleotide reduced  (cytosol)
   Genes: Pseudomonas_E_iridis_S35_bc30__testmultiplegenomes.RAST.CDS.761 or Pseudomonas_E_iridis_S35_bc30__testmultiplegenomes.RAST.CDS.2041

7. S lactaldehyde NAD plus oxidoreductase, EC 1.2.1.-, 1.2.1.21, 1.2.1.22
   H2O + Nicotinamide adenine dinucleotide + L-Lactaldehyde <-> 2 H+ + Nicotinamide adenine dinucleotide - reduced + L-Lactate  (cytosol)
   Genes: Pseudomonas_E_iridis_S35_bc30__testmultiplegenomes.RAST.CDS.2184 or Pseudomonas_E_iridis_S35_bc30__testmultiplegenomes.RAST.CDS.4946

8. S Lactoylglutathione hydrolase, EC 3.1.2.6
   H2O + lgt_S -> H+ + Reduced glutathione + D-Lactate  (cytosol)
   Genes: Pseudomonas_E_iridis_S35_bc30__testmultiplegenomes.RAST.CDS.3087

9. S Lactoylglutathione methylglyoxal lyase isomerizing, EC 4.4.1.5
   lgt_S <-> Reduced glutathione + Methylglyoxal  (cytosol)
   Genes: Pseudomonas_E_iridis_S35_bc30__testmultiplegenomes.RAST.CDS.2430

10. Lactaldehyde NAD plus oxidoreductase, EC 1.1.1.21, 1.1.1.78, 1.1.1.79
   Nicotinamide adenine dinucleotide + D-Lactaldehyde <-> H+ + Nicotinamide adenine dinucleotide - reduced + Methylglyoxal  (cytosol)
   Genes: Pseudomonas_E_iridis_S35_bc30__testmultiplegenomes.RAST.CDS.4565 or Pseudomonas_E_iridis_S35_bc30__testmultiplegenomes.RAST.CDS.4565

Subsystem: Pyruvate metabolism